Starch and sucrose metabolism in Latilactobacillus curvatus
Subsystem of Latilactobacillus_curvatus_ELA214062_testmultiplegenomes (TheMEMOLab/SalmonMicrobialGenomeAtlas_SMGA), a genome-scale metabolic model of Latilactobacillus curvatus. It holds 5 reactions and 6 genes.
The model file names no subsystems; reactions are grouped by the subsystem or pathway that their identifiers have in BiGG, VMH, KEGG or MetaCyc, so a group may be only a fragment of its pathway.

reaction | equation | compartment | EC | gene rule | PMID
R_rxn00222: cellobiose glucohydrolase | H2O + Cellobiose => 2 D-Glucose | cytosol | 3.2.1.21, 3.2.1.74 | Latilactobacillus_curvatus_ELA214062__testmultiplegenomes.RAST.CDS.1569 or Latilactobacillus_curvatus_ELA214062__testmultiplegenomes.RAST.CDS.1027 | -
R_rxn00606: alpha alpha Trehalose 6 phosphate phosphoglucohydrolase | H2O + Alpha,alpha'-Trehalose 6-phosphate <=> D-Glucose + D-Glucose 6-phosphate | cytosol | 3.2.1.122, 3.2.1.93 | Latilactobacillus_curvatus_ELA214062__testmultiplegenomes.RAST.CDS.1692 | -
R_rxn01132: Maltose phosphate 1 beta D glucosyltransferase | Phosphate + Maltose <=> D-Glucose + Beta D Glucose 1 phosphate | cytosol | 2.4.1.8 | Latilactobacillus_curvatus_ELA214062__testmultiplegenomes.RAST.CDS.1407 | -
R_rxn01966: alpha alpha Trehalose orthophosphate beta D glucosyltransferase | Phosphate + Trehalose <=> D-Glucose + Beta D Glucose 1 phosphate | cytosol | 2.4.1.64 | Latilactobacillus_curvatus_ELA214062__testmultiplegenomes.RAST.CDS.1407 | -
R_rxn01967: beta D Glucose 1 phosphate 1 6 phosphomutase | Beta D Glucose 1 phosphate <=> Beta D glucose 6 phosphate | cytosol | 5.4.2.6 | Latilactobacillus_curvatus_ELA214062__testmultiplegenomes.RAST.CDS.1800 or Latilactobacillus_curvatus_ELA214062__testmultiplegenomes.RAST.CDS.1406 | -

Genes: Latilactobacillus_curvatus_ELA214062__testmultiplegenomes.RAST.CDS.1569, Latilactobacillus_curvatus_ELA214062__testmultiplegenomes.RAST.CDS.1027, Latilactobacillus_curvatus_ELA214062__testmultiplegenomes.RAST.CDS.1692, Latilactobacillus_curvatus_ELA214062__testmultiplegenomes.RAST.CDS.1407, Latilactobacillus_curvatus_ELA214062__testmultiplegenomes.RAST.CDS.1800, Latilactobacillus_curvatus_ELA214062__testmultiplegenomes.RAST.CDS.1406